Path2Models BMID000000141624: Histidine metabolism
Organism: Caldivirga maquilingensis (strain ATCC 700844 / DSM 13496 / JCM 10307 / IC-167)
17 reactions and 25 genes.
The model assigns no subsystems; reactions are grouped by the KEGG pathway of their KEGG reaction, so a group may be only a fragment of its pathway. Arrows are two-way because the pipeline did not curate directions.

reaction | equation | compartment | EC | gene rule | PMID
4-imidazolone-5-propanoate amidohydrolase | H(+) + H2O + 4-Imidazolone-5-propanoate <-> H(+) + N-formimidoyl-L-glutamate(1-) | intracellular | 3.5.2.7 | hutI or MetaCyc_GH9M_1582_MONOMER | -
N-Formimino-L-glutamate formiminohydrolase | H2O + N-formimidoyl-L-glutamate(1-) <-> formamide + L-glutamate | intracellular | 3.5.3.8 | MetaCyc_GH9M_1580_MONOMER or MetaCyc_GH9M_1621_MONOMER | -
5-Amino-2-oxopentanoate:2-oxoglutarate aminotransferase | 3-(imidazol-4-yl)-2-oxopropyl phosphate(2-) + L-glutamate <-> L-histidinol phosphate(1-) + 2-oxoglutarate | intracellular | 2.6.1.9 | CMAQ_RS07255 or MetaCyc_GH9M_1447_MONOMER | -
R00270 | H(+) + H2O + 4-oxoglutaramate <-> H(+) + NH4(+) + 2-oxoglutarate | intracellular | - | - | -
L-histidine ammonia-lyase (urocanate-forming) | NH4(+) + trans-urocanate <-> L-histidine zwitterion | intracellular | 4.3.1.3 | CMAQ_RS07940 or MetaCyc_GH9M_1581_MONOMER | -
L-histidinal:NAD+ oxidoreductase | H2O + L-histidinal + NAD(+) <-> 2 H(+) + NADH(2-) + L-histidine zwitterion | intracellular | 1.1.1.23 | hisD or MetaCyc_GH9M_1444_MONOMER | -
Imidazole acetaldehyde:NAD+ oxidoreductase | 2 H(+) + NADH(2-) + imidazole-4-acetate <-> imidazole-4-acetaldehyde + H2O + NAD(+) | intracellular | 1.2.1.3 | CMAQ_RS09145 | -
L-Histidinol:NAD+ oxidoreductase | H(+) + NADH(2-) + L-histidinal <-> L-histidinol(1+) + NAD(+) | intracellular | 1.1.1.23 | hisD or MetaCyc_GH9M_1444_MONOMER | -
L-Histidinol-phosphate phosphohydrolase | L-histidinol(1+) + phosphate <-> L-histidinol phosphate(1-) + H2O | intracellular | 3.1.3.15 | MetaCyc_GH9M_1439_MONOMER | -
R04558 | H(+) + D-erythro-1-(imidazol-4-yl)glycerol 3-phosphate(2-) + 5-amino-1-(5-phospho-D-ribosyl)imidazole-4-carboxamide(2-) + L-glutamate <-> 5-[(5-phospho-1-deoxy-D-ribulos-1-ylimino)methylamino]-1-(5-phospho-D-ribosyl)imidazole-4-carboxamide + L-glutamine zwitterion | intracellular | 2.4.2.-, 4.1.3.- | hisF or hisH or MetaCyc_GH9M_1440_MONOMER | -
N-(5'-Phospho-D-ribosylformimino)-5-amino-1- (5''-phospho-D-ribosyl)-4-imidazolecarboxamide ketol-isomerase | 1-(5-phospho-D-ribosyl)-5-[(5-phospho-D-ribosylamino)methylideneamino]imidazole-4-carboxamide(4-) <-> 5-[(5-phospho-1-deoxy-D-ribulos-1-ylimino)methylamino]-1-(5-phospho-D-ribosyl)imidazole-4-carboxamide | intracellular | 5.3.1.16 | CMAQ_RS07205 or MetaCyc_GH9M_1440_MONOMER | -
4,5-Dihydro-4-oxo-5-imidazolepropanoate hydro-lyase | H(+) + 4-Imidazolone-5-propanoate <-> H(+) + H2O + trans-urocanate | intracellular | 4.2.1.49 | CMAQ_RS07925 or MetaCyc_GH9M_1578_MONOMER | -
1-(5-phospho-D-ribosyl)-ATP:diphosphate phospho-alpha-D-ribosyl-transferase | ATP + 5-phosphoribosyl diphosphate <-> diphosphate(3-) + 1-(5-phospho-D-ribosyl)-ATP | intracellular | 2.4.2.17 | hisG or MetaCyc_GH9M_1437_MONOMER | -
Phosphoribosyl-ATP pyrophosphohydrolase | H(+) + diphosphate(3-) + 1-(5-phosphoribosyl)-5'-AMP <-> 1-(5-phospho-D-ribosyl)-ATP + H2O | intracellular | 3.6.1.31 | hisE or MetaCyc_GH9M_1443_MONOMER | -
D-erythro-1-(Imidazol-4-yl)glycerol 3-phosphate hydro-lyase | 3-(imidazol-4-yl)-2-oxopropyl phosphate(2-) + H2O <-> D-erythro-1-(imidazol-4-yl)glycerol 3-phosphate(2-) | intracellular | 4.2.1.19 | CMAQ_RS07210 or MetaCyc_GH9M_1439_MONOMER | -
1-(5-phospho-D-ribosyl)-AMP 1,6-hydrolase | 1-(5-phospho-D-ribosyl)-5-[(5-phospho-D-ribosylamino)methylideneamino]imidazole-4-carboxamide(4-) <-> 1-(5-phosphoribosyl)-5'-AMP + H2O | intracellular | 3.5.4.19 | hisI or MetaCyc_GH9M_1441_MONOMER | -
R04282 | H(+) + H2O + 4-Imidazolone-5-propanoate <-> H(+) + formyl-isoglutamine | intracellular | - | - | -